Pathway: Galactose metabolism - Lacticaseibacillus paracasei Zhang
KEGG pathway lcz00052
Organism: Lacticaseibacillus paracasei Zhang (Prokaryotes > Bacteria > Bacilli > Lacticaseibacillus)
Projected from a reference pathway through KEGG orthologs, so not all of it need apply to this organism.
Class: Metabolism > Carbohydrate metabolism

## Galactose degradation, Leloir pathway, galactose => alpha-D-glucose-1P (module M00632, complete in this genome)
(1) D-Galactose <=> alpha-D-Galactose (R10619, EC 5.1.3.3). Catalysed by aldose 1-epimerase: LCAZH_0600.
(2) alpha-D-Galactose => alpha-D-Galactose 1-phosphate. ATP + alpha-D-Galactose <=> ADP + alpha-D-Galactose 1-phosphate (R01092, EC 2.7.1.6). Catalysed by galactokinase: LCAZH_0596.
(3) alpha-D-Galactose 1-phosphate + UDP-glucose <=> UDP-alpha-D-galactose + D-Glucose 1-phosphate. UDP-glucose + alpha-D-Galactose 1-phosphate <=> D-Glucose 1-phosphate + UDP-alpha-D-galactose (R00955, EC 2.7.7.12). Catalysed by UDPglucose--hexose-1-phosphate uridylyltransferase: LCAZH_0598.
(4) UDP-alpha-D-galactose <=> UDP-glucose. UDP-glucose <=> UDP-alpha-D-galactose (R00291, EC 5.1.3.2). Catalysed by UDP-glucose 4-epimerase: LCAZH_0597, LCAZH_1956.

## Further reactions
* D-Galactonate => 2-Dehydro-3-deoxy-D-galactonate. D-Galactonate <=> 2-Dehydro-3-deoxy-D-galactonate + H2O (R03033, EC 4.2.1.6). Catalysed by galactonate dehydratase: LCAZH_2631.
* Galactitol => D-Tagatose. Galactitol + NAD+ <=> D-Tagatose + NADH + H+ (R02928, EC 1.1.1.16). Catalysed by galactitol 2-dehydrogenase / sorbitol dehydrogenase: LCAZH_2763.
* D-Tagatose 6-phosphate <=> D-Tagatose 1,6-bisphosphate. D-Tagatose 6-phosphate + ATP <=> D-Tagatose 1,6-bisphosphate + ADP (R03236, EC 2.7.1.11, 2.7.1.144). Catalysed by 6-phosphofructokinase 1: LCAZH_1351; tagatose 6-phosphate kinase: LCAZH_0323, LCAZH_0608.
* D-Tagatose 1,6-bisphosphate <=> Glycerone phosphate + D-Glyceraldehyde 3-phosphate (R01069, EC 4.1.2.40). Catalysed by tagatose 1,6-diphosphate aldolase: LCAZH_0609, LCAZH_2562.
* D-Tagatose 6-phosphate <=> D-Tagatose 1,6-bisphosphate. CTP + D-Tagatose 6-phosphate <=> CDP + D-Tagatose 1,6-bisphosphate (R03237, EC 2.7.1.11). Catalysed by 6-phosphofructokinase 1: LCAZH_1351.
* D-Tagatose 6-phosphate <=> D-Tagatose 1,6-bisphosphate. UTP + D-Tagatose 6-phosphate <=> UDP + D-Tagatose 1,6-bisphosphate (R03238, EC 2.7.1.11). Catalysed by 6-phosphofructokinase 1: LCAZH_1351.
* D-Tagatose 6-phosphate <=> D-Tagatose 1,6-bisphosphate. ITP + D-Tagatose 6-phosphate <=> IDP + D-Tagatose 1,6-bisphosphate (R03239, EC 2.7.1.11). Catalysed by 6-phosphofructokinase 1: LCAZH_1351.
* Galactitol => Galactitol 1-phosphate. Galactitol + Protein N(pi)-phospho-L-histidine <=> Galactitol 1-phosphate + Protein histidine (R05570, EC 2.7.1.200). Catalysed by galactitol PTS system EIIA component: LCAZH_0326, LCAZH_2634, LCAZH_2649, LCAZH_2561, LCAZH_2701; galactitol PTS system EIIB component: LCAZH_0327, LCAZH_2633, LCAZH_2699; galactitol PTS system EIIC component: LCAZH_0325, LCAZH_2632, LCAZH_2647, LCAZH_2700.
* alpha-D-Glucose <=> alpha-D-Glucose 6-phosphate. ATP + alpha-D-Glucose <=> ADP + alpha-D-Glucose 6-phosphate (R01786, EC 2.7.1.2). Catalysed by glucokinase: LCAZH_1649.
* D-Galactose 6-phosphate <=> D-Tagatose 6-phosphate (R03240, EC 5.3.1.26). Catalysed by galactose-6-phosphate isomerase: LCAZH_0611, LCAZH_0610.
* Galactan => D-Galactose. Galactan + H2O <=> D-Galactose + Galactan (R01105, EC 3.2.1.23). Catalysed by beta-galactosidase: LCAZH_0318.
* alpha-D-Galactosyl-(1->3)-1D-myo-inositol <=> D-Galactose + myo-Inositol. alpha-D-Galactosyl-(1->3)-1D-myo-inositol + H2O <=> myo-Inositol + D-Galactose (R01194, EC 3.2.1.22). Catalysed by alpha-galactosidase: LCAZH_2042, LCAZH_0992.
* Raffinose => Sucrose. Raffinose + H2O <=> D-Galactose + Sucrose (R01103, EC 3.2.1.22). Catalysed by alpha-galactosidase: LCAZH_2042, LCAZH_0992.
* Sucrose => D-Glucose + D-Fructose. Sucrose + H2O <=> D-Fructose + D-Glucose (R00801, EC 3.2.1.10, 3.2.1.20, 3.2.1.26). Catalysed by oligo-1,6-glucosidase: LCAZH_2653, LCAZH_0440; alpha-glucosidase: LCAZH_0922; beta-fructofuranosidase: LCAZH_2064.
* Raffinose => Melibiose. Raffinose + H2O <=> Melibiose + D-Fructose (R02410, EC 3.2.1.26). Catalysed by beta-fructofuranosidase: LCAZH_2064.
* Melibiose => D-Galactose + D-Glucose. Melibiose + H2O <=> D-Galactose + D-Glucose (R01101, EC 3.2.1.22). Catalysed by alpha-galactosidase: LCAZH_2042, LCAZH_0992.
* Stachyose => D-Galactose + Raffinose. Stachyose + H2O <=> Raffinose + D-Galactose (R03634, EC 3.2.1.22). Catalysed by alpha-galactosidase: LCAZH_2042, LCAZH_0992.
* Stachyose => D-Gal alpha 1->6D-Gal alpha 1->6D-Glucose. Stachyose + H2O <=> D-Gal alpha 1->6D-Gal alpha 1->6D-Glucose + D-Fructose (R03635, EC 3.2.1.26). Catalysed by beta-fructofuranosidase: LCAZH_2064.
* D-Gal alpha 1->6D-Gal alpha 1->6D-Glucose => Melibiose + D-Galactose. D-Gal alpha 1->6D-Gal alpha 1->6D-Glucose + H2O <=> D-Galactose + Melibiose (R05549, EC 3.2.1.22). Catalysed by alpha-galactosidase: LCAZH_2042, LCAZH_0992.
* D-Glucose 1-phosphate <=> UDP-glucose. UTP + D-Glucose 1-phosphate <=> Diphosphate + UDP-glucose (R00289, EC 2.7.7.9). Catalysed by UTP--glucose-1-phosphate uridylyltransferase: LCAZH_1073.
* D-Glucose 1-phosphate <=> alpha-D-Glucose 6-phosphate (R00959, EC 5.4.2.2). Catalysed by phosphoglucomutase: LCAZH_0892.
* 3-beta-D-Galactosyl-sn-glycerol <=> Glycerol + D-Galactose. 3-beta-D-Galactosyl-sn-glycerol + H2O <=> D-Galactose + Glycerol (R01104, EC 3.2.1.22). Catalysed by alpha-galactosidase: LCAZH_2042, LCAZH_0992.
* Epimelibiose <=> D-Mannose + D-Galactose. Epimelibiose + H2O <=> D-Mannose + D-Galactose (R01329, EC 3.2.1.22). Catalysed by alpha-galactosidase: LCAZH_2042, LCAZH_0992.
* Melibiitol <=> D-Sorbitol + D-Galactose. Melibiitol + H2O <=> D-Sorbitol + D-Galactose (R02926, EC 3.2.1.22). Catalysed by alpha-galactosidase: LCAZH_2042, LCAZH_0992.
* N-Acetyl-D-galactosamine => N-Acetyl-D-galactosamine 6-phosphate. N-Acetyl-D-galactosamine + Protein N(pi)-phospho-L-histidine <=> N-Acetyl-D-galactosamine 6-phosphate + Protein histidine (R08366, EC 2.7.1.-). Catalysed by N-acetylgalactosamine PTS system EIIA component: LCAZH_0402, LCAZH_2662; N-acetylgalactosamine PTS system EIIB component: LCAZH_2665; N-acetylgalactosamine PTS system EIIC component: LCAZH_2664; N-acetylgalactosamine PTS system EIID component: LCAZH_2663.
* D-Galactosamine 6-phosphate => D-Tagatose 6-phosphate. D-Galactosamine 6-phosphate + H2O <=> D-Tagatose 6-phosphate + Ammonia (R08365, EC 3.5.99.-). Catalysed by D-galactosamine 6-phosphate deaminase/isomerase: LCAZH_0316.
* D-Galactosamine => D-Galactosamine 6-phosphate. D-Galactosamine + Protein N(pi)-phospho-L-histidine <=> D-Galactosamine 6-phosphate + Protein histidine (R08367, EC 2.7.1.-). Catalysed by N-acetylgalactosamine PTS system EIIA component: LCAZH_0402, LCAZH_2662.

## Modules complete in this genome
* Galactose degradation, Leloir pathway, galactose => alpha-D-glucose-1P (M00632)
* UDP-Gal biosynthesis, Gal => UDP-Gal (M00554)
